One subsystem of Path2Models BMID000000141131, a genome-scale metabolic model of Mahella australiensis (strain DSM 15567 / CIP 107919 / 50-1 BON): 1 reaction.
The model assigns no subsystems; reactions are grouped by the KEGG pathway of their KEGG reaction, so a group may be only a fragment of its pathway. Arrows are two-way because the pipeline did not curate directions.

1. Protocatechuate:oxygen 3,4-oxidoreductase (decyclizing), EC 1.13.11.3
   2 H(+) + 3-carboxy-cis,cis-muconate(3-) <=> 3,4-dihydroxybenzoate + dioxygen  (intracellular)

Subsystem: Polycyclic aromatic hydrocarbon degradation